Bacterial secretion system - Ruminococcus sp. FMB-CY1
KEGG pathway ruc03070
Organism: Ruminococcus sp. FMB-CY1 (Prokaryotes > Bacteria > Clostridia > Ruminococcus)
Derived from the reference map by orthology, which does not show that the pathway is active here.
Only part of this genome's gene assignments is listed here.
Class: Environmental Information Processing > Membrane transport

Genes
secA (LCN94_10445): preprotein translocase subunit SecA [K03070; EC 7.4.2.8]
secE (LCN94_10690): preprotein translocase subunit SecE [K03073]
secF (LCN94_03990): preprotein translocase subunit SecF [K03074]
secG (LCN94_02400): preprotein translocase subunit SecG [K03075]
secY (LCN94_01130): preprotein translocase subunit SecY [K03076]
ffh (LCN94_03610): signal recognition particle subunit SRP54 [K03106; EC 3.6.5.4]
ftsY (LCN94_05600): fused signal recognition particle receptor [K03110]
yajC (LCN94_07940): preprotein translocase subunit YajC [K03210]
